Path2Models BMID000000142752: Valine, leucine and isoleucine biosynthesis
Organism: Chlamydia trachomatis serovar G (strain G/9301)
7 reactions and 2 genes.
The model assigns no subsystems; reactions are grouped by the KEGG pathway of their KEGG reaction, so a group may be only a fragment of its pathway. Arrows are two-way because the pipeline did not curate directions.

- 3-methyl-2-oxobutanoate + L-alanine zwitterion <=> L-valine zwitterion + pyruvate in the intracellular. L-Valine:pyruvate aminotransferase (EC 2.6.1.66), encoded by CTG9301_04105.
- H(+) + NADH(2-) + NH4(+) + 3-methyl-2-oxobutanoate <=> L-valine zwitterion + H2O + NAD(+) in the intracellular. L-Valine:NAD+ oxidoreductase(deaminating) (EC 1.4.1.23, 1.4.1.9), encoded by CTG9301_04105.
- H(+) + NADH(2-) + NH4(+) + 4-methyl-2-oxopentanoate <=> L-leucine zwitterion + H2O + NAD(+) in the intracellular. L-leucine:NAD+ oxidoreductase (deaminating) (EC 1.4.1.9), encoded by CTG9301_04105 or MetaCyc_GJU4_822_MONOMER.
- 4-methyl-2-oxopentanoate + L-glutamate <=> L-leucine zwitterion + 2-oxoglutarate in the intracellular. L-Leucine:2-oxoglutarate aminotransferase (EC 2.6.1.42, 2.6.1.6, 2.6.1.67), encoded by CTG9301_04105.
- 3-methyl-2-oxobutanoate + L-glutamate <=> L-valine zwitterion + 2-oxoglutarate in the intracellular. L-Valine:2-oxoglutarate aminotransferase (EC 2.6.1.42, 2.6.1.6), encoded by CTG9301_04105.
- 2-oxoglutarate + L-isoleucine zwitterion <=> (S)-3-methyl-2-oxovalerate + L-glutamate in the intracellular. L-Isoleucine:2-oxoglutarate aminotransferase (EC 2.6.1.42, 2.6.1.67), encoded by CTG9301_04105.
- H2O + L-isoleucine zwitterion + NAD(+) <=> H(+) + NADH(2-) + NH4(+) + (S)-3-methyl-2-oxovalerate in the intracellular. L-Isoleucine:NAD+ oxidoreductase(deaminating) (EC 1.4.1.9), encoded by CTG9301_04105.

Genes: CTG9301_04105, MetaCyc_GJU4_822_MONOMER